Alanine, aspartate and glutamate metabolism in Thermaerobacter marianensis DSM 12885
Subsystem of KBase model GCF_000184705.1, a genome-scale metabolic model of Thermaerobacter marianensis DSM 12885. It holds 13 reactions and 17 genes.
The model file names no subsystems; reactions are grouped by the subsystem or pathway that their identifiers have in BiGG, VMH, KEGG or MetaCyc, so a group may be only a fragment of its pathway.

reaction | equation | compartment | EC | gene rule | PMID
rxn00503_c0: (S)-1-pyrroline-5-carboxylate:NAD+ oxidoreductase | 2 H2O + NAD + 1-Pyrroline-5-carboxylate <=> NADH + L-Glutamate + H+ | cytosol | 1.5.1.12 | TMAR_RS11240 | -
rxn00555_c0: L-glutamine:D-fructose-6-phosphate isomerase (deaminating) | L-Glutamine + D-fructose-6-phosphate <=> L-Glutamate + D-Glucosamine phosphate | cytosol | 2.6.1.16 | TMAR_RS01315 | -
rxn00182_c0: L-Glutamate:NAD+ oxidoreductase (deaminating) | H2O + NAD + L-Glutamate <=> NADH + NH3 + 2-Oxoglutarate + H+ | cytosol | 1.4.1.2, 1.4.1.3, 1.4.1.4 | TMAR_RS04390 and TMAR_RS06585 | -
rxn01204_c0: 4-Aminobutanoate:2-oxoglutarate aminotransferase | 2-Oxoglutarate + GABA <=> L-Glutamate + 4-Oxobutanoate | cytosol | 2.6.1.19 | TMAR_RS11690 | -
rxn00187_c0: L-Glutamate:ammonia ligase (ADP-forming) | ATP + NH3 + L-Glutamate => ADP + Phosphate + L-Glutamine + H+ | cytosol | 6.3.1.2 | TMAR_RS09510 and TMAR_RS02375 and TMAR_RS03215 | -
rxn00416_c0: L-aspartate:L-glutamine amido-ligase (AMP-forming) | H2O + ATP + L-Aspartate + L-Glutamine => PPi + AMP + L-Glutamate + 2 H+ + L-Asparagine | cytosol | 6.3.5.4 | TMAR_RS03230 and TMAR_RS02950 | -
rxn00184_c0: L-Glutamate:NADP+ oxidoreductase (deaminating) | H2O + NADP + L-Glutamate <=> NADPH + NH3 + 2-Oxoglutarate + H+ | cytosol | 1.4.1.3, 1.4.1.4 | TMAR_RS04390 and TMAR_RS06585 | -
rxn00260_c0: L-Aspartate:2-oxoglutarate aminotransferase | 2-Oxoglutarate + L-Aspartate <=> L-Glutamate + Oxaloacetate | cytosol | 2.6.1.1 | TMAR_RS01865 | -
rxn00085_c0: L-Glutamate:NADP+ oxidoreductase (transaminating) | NADP + 2 L-Glutamate <=> NADPH + 2-Oxoglutarate + L-Glutamine + H+ | cytosol | 1.4.1.13 | TMAR_RS03250 | -
rxn00189_c0: L-Glutamine amidohydrolase | H2O + L-Glutamine => NH3 + L-Glutamate | cytosol | 3.5.1.2, 3.5.1.38, 6.3.5.4 | TMAR_RS03190 | -
rxn00278_c0: L-Alanine:NAD+ oxidoreductase (deaminating) | H2O + NAD + L-Alanine <=> NADH + NH3 + Pyruvate + H+ | cytosol | 1.4.1.1 | TMAR_RS05845 | -
rxn01434_c0: L-Citrulline:L-aspartate ligase (AMP-forming) | ATP + L-Aspartate + Citrulline <=> PPi + AMP + 2 H+ + L-Argininosuccinate | cytosol | 6.3.4.5 | TMAR_RS02785 | -
rxn00802_c0: 2-(Nomega-L-arginino)succinate arginine-lyase (fumarate-forming) | L-Argininosuccinate <=> L-Arginine + Fumarate | cytosol | 4.3.2.1 | TMAR_RS03640 and TMAR_RS02795 | -